iYL1228 (lolmomarchal/BMI_206_project): Benzoate degradation
Organism: Klebsiella pneumoniae subsp. pneumoniae MGH 78578
8 reactions and 13 genes.

reaction | equation | compartment | EC | gene rule | PMID
__iYL1228__BZ12DOX: benzoate 1,2-dioxygenase | Benzoate + H+ + NADH + O2 → Cis-1,2-Dihydroxycyclohexa-3,5-diene-1-carboxylate + NAD+ | cytoplasm | - | KPN_01870 and KPN_01872 and KPN_01871 | -
__iYL1228__BZDIOLDH: 1,2-dihydrodihydroxybenzoate dehydrogenase | Cis-1,2-Dihydroxycyclohexa-3,5-diene-1-carboxylate + NAD+ → Catechol + CO2 + NADH | cytoplasm | - | KPN_01869 | -
__iYL1228__CATDOX: catechol 1,2-dioxygenase; | Catechol + O2 → Cis,cis-Muconate + 2 H+ | cytoplasm | - | KPN_01873 | -
__iYL1228__MUCCYCI: muconate cycloisomerase | Cis,cis-Muconate + H+ ⇌ Mucolactone | cytoplasm | - | KPN_01875 | -
__iYL1228__MUCLI: mucolactone isomerase | Mucolactone ⇌ 5-Oxo-4,5-dihydrofuran-2-acetate | cytoplasm | - | KPN_01874 | -
__iYL1228__OXOAEL: 3-oxoadipate enol-lactone hydrolase | 5-Oxo-4,5-dihydrofuran-2-acetate + H2O → 3-Oxoadipate + H+ | cytoplasm | - | KPN_01542 | -
__iYL1228__3OADPCOAT: 3-oxoadipate CoA-transferase | 3-Oxoadipate + Succinyl-CoA → 3-Oxoadipyl-CoA + Succinate | cytoplasm | - | KPN_01538 and KPN_01539 | -
__iYL1228__3OXCOAT: 3-oxoadipyl-CoA thiolase | CoA + 3-Oxoadipyl-CoA → Acetyl-CoA + Succinyl-CoA | cytoplasm | - | KPN_03268 or KPN_01540 or KPN_02055 | -